One subsystem of 1262911.0 (lanl/friendlyNets), a genome-scale metabolic model of Oscillibacter sp. CAG:241: 11 reactions and 11 genes.
The model file names no subsystems; reactions are grouped by the subsystem or pathway that their identifiers have in BiGG, VMH, KEGG or MetaCyc, so a group may be only a fragment of its pathway.

1. L-threonine ammonia-lyase (2-oxobutanoate-forming), EC 4.3.1.19
   L-Threonine => 2-Oxobutyrate + NH3  (cytosol)
   Genes: CDB25754.1

2. 3-Phospho-D-glycerate:NAD+ 2-oxidoreductase, EC 1.1.1.95
   NAD + 3-Phosphoglycerate <=> 3-Phosphonooxypyruvate + NADH + H+  (cytosol)
   Genes: CDB26249.1 or CDB25191.1

3. 3-Phosphoserine:2-oxoglutarate aminotransferase, EC 2.6.1.52
   phosphoserine + 2-Oxoglutarate <=> L-Glutamate + 3-Phosphonooxypyruvate  (cytosol)
   Genes: CDB25192.1

4. L-threonine acetaldehyde-lyase (glycine-forming), EC 4.1.2.5
   L-Threonine <=> Glycine + Acetaldehyde  (cytosol)
   Genes: CDB25910.1

5. 5,10-Methylenetetrahydrofolate:glycine hydroxymethyltransferase, EC 2.1.2.1
   5-10-Methylenetetrahydrofolate + H2O + Glycine <=> Tetrahydrofolate + L-Serine  (cytosol)
   Genes: CDB26233.1

6. L-serine ammonia-lyase, EC 4.2.1.13, 4.3.1.17, 4.3.1.19
   L-Serine => NH3 + Pyruvate  (cytosol)
   Genes: CDB25754.1

7. S-aminomethyldihydrolipoylprotein:(6S)-tetrahydrofolate aminomethyltransferase (ammonia-forming), EC 2.1.2.10
   Tetrahydrofolate + S-Aminomethyldihydrolipoylprotein => NH3 + 5-10-Methylenetetrahydrofolate + Dihydrolipolprotein  (cytosol)
   Genes: CDB26399.1 and CDB26400.1

8. dihydrolipoylprotein:NAD+ oxidoreductase, EC 1.8.1.4
   Dihydrolipolprotein + NAD <=> Lipoylprotein + NADH + H+  (cytosol)
   Genes: CDB26394.1

9. glycine:lipoylprotein oxidoreductase (decarboxylating and acceptor-aminomethylating), EC 1.4.4.2
   Glycine + H+ + Lipoylprotein => S-Aminomethyldihydrolipoylprotein + CO2  (cytosol)
   Genes: CDB26398.1 or CDB26396.1

10. L-Allothreonine acetaldehyde-lyase, EC 4.1.2.48, 4.1.2.49, 4.1.2.5
   L-Allothreonine <=> Glycine + Acetaldehyde  (cytosol)
   Genes: CDB25910.1

11. Succinyl-CoA:glycine C-succinyl-transferase(decarboxylating), EC 2.3.1.37
   Glycine + H+ + Succinyl-CoA => CoA + CO2 + 5-Aminolevulinate  (cytosol)

Subsystem: Glycine, serine and threonine metabolism